One subsystem of Path2Models BMID000000140844, a genome-scale metabolic model of Owenweeksia hongkongensis (strain DSM 17368 / JCM 12287 / NRRL B-23963): 7 reactions and 3 genes.
The model assigns no subsystems; reactions are grouped by the KEGG pathway of their KEGG reaction, so a group may be only a fragment of its pathway. Arrows are two-way because the pipeline did not curate directions.

- H(+) + D-tagatose 1,6-bisphosphate + ADP <=> ATP + D-tagatofuranose 6-phosphate(2-) in the intracellular. ATP:D-tagatose-6-phosphate 1-phosphotransferase (EC 2.7.1.11, 2.7.1.144, 2.7.1.145, 2.7.1.56), encoded by Oweho_1329.
- 2 H(+) + D-tagatose 1,6-bisphosphate + CDP <=> CTP(3-) + D-tagatofuranose 6-phosphate(2-) in the intracellular. CTP:D-Tagatose 6-phosphate 1-phosphotransferase (EC 2.7.1.11), encoded by Oweho_1329.
- 2 H(+) + D-tagatose 1,6-bisphosphate + UDP <=> UTP (3-) + D-tagatofuranose 6-phosphate(2-) in the intracellular. UTP:D-Tagatose 6-phosphate 1-phosphotransferase (EC 2.7.1.11), encoded by Oweho_1329.
- 2 H(+) + D-tagatose 1,6-bisphosphate + IDP <=> ITP(3-) + D-tagatofuranose 6-phosphate(2-) in the intracellular. ITP:D-Tagatose 6-phosphate 1-phosphotransferase (EC 2.7.1.11), encoded by Oweho_1329.
- UDP-D-glucose(2-) <=> UDP-alpha-D-galactose in the intracellular. UDP-glucose 4-epimerase (EC 5.1.3.2), encoded by Oweho_1668 or MetaCyc_GHWV_1667_MONOMER.
- alpha-D-galactose 1-phosphate(2-) + UDP-D-glucose(2-) <=> alpha-D-glucose 1-phosphate(2-) + UDP-alpha-D-galactose in the intracellular. UDP-glucose:alpha-D-galactose-1-phosphate uridylyltransferase (EC 2.7.7.12), no gene assigned.
- UDP-alpha-D-galactose <=> UDP-alpha-D-galactofuranose in the intracellular. UDP-D-galactopyranose furanomutase (EC 5.4.99.9), no gene assigned.

Subsystem: Galactose metabolism